Phenylalanine metabolism in an organism or community that the file does not name
Subsystem of gapfilled_cpd00104_c0 (C-CoMP-STC/GEM-mit1002), a genome-scale metabolic model of an organism or community that the file does not name. It holds 11 reactions and 16 genes.
The model file names no subsystems; reactions are grouped by the subsystem or pathway that their identifiers have in BiGG, VMH, KEGG or MetaCyc, so a group may be only a fragment of its pathway.

1. 2-phenylacetamide amidohydrolase, EC 3.5.1.4
   H2O + H+ + 2-Phenylacetamide ⇌ NH3 + PACT  (cytosol)
   Genes: 3639

2. acetaldehyde:NAD+ oxidoreductase (CoA-acetylating), EC 1.2.1.10
   NAD + CoA + Acetaldehyde ⇌ NADH + Acetyl-CoA + H+  (cytosol)
   Genes: 616 or 1394 or 3149 or 358 or 1446

3. Succinyl-CoA:acetyl-CoA C-acyltransferase, EC 2.3.1.-, 2.3.1.16, 2.3.1.174
   Acetyl-CoA + Succinyl-CoA ⇌ CoA + 3-Oxoadipyl-CoA  (cytosol)

4. (S)-3-hydroxyacyl-CoA:NAD+ oxidoreductase, EC 1.1.1.157, 1.1.1.35
   NAD + 4 H+ + (3S)-3-Hydroxyadipyl-CoA ⇌ NADH + 3-Oxoadipyl-CoA  (cytosol)
   Genes: 1681 or 1248 or 555

5. L-Phenylalanine,tetrahydrobiopterin:oxygen oxidoreductase (4-hydroxylating), EC 1.14.16.1
   O2 + L-Phenylalanine + Tetrahydrobiopterin → H2O + L-Tyrosine + Dihydrobiopterin  (cytosol)
   Genes: 1115

6. 4-hydroxy-2-oxopentanoate pyruvate-lyase (acetaldehyde-forming), EC 4.1.3.39
   Pyruvate + Acetaldehyde ⇌ 4-Hydroxy-2-oxovalerate  (cytosol)
   Genes: 2018

7. 2-oxopent-4-enoate hydratase, EC 4.2.1.80
   H2O + Oxopent-4-enoate → 4-Hydroxy-2-oxovalerate  (cytosol)
   Genes: 3231

8. L-Phenylalanine:2-oxoglutarate aminotransferase, EC 2.6.1.1, 2.6.1.5, 2.6.1.57
   2-Oxoglutarate + L-Phenylalanine ⇌ L-Glutamate + Phenylpyruvate  (cytosol)
   Genes: 2548 or 2073 or 2183

9. Phenylpyruvate:oxygen oxidoreductase (hydroxylating,decarboxylating), EC 1.13.11.27
   O2 + Phenylpyruvate → CO2 + 2-Hydroxyphenylacetate  (cytosol)
   Genes: 1490

10. Phenyllactate:NAD+ oxidoreductase, EC 1.1.1.222, 1.1.1.237
   NAD + PLCT ⇌ NADH + H+ + Phenylpyruvate  (cytosol)

11. L-phenylalanine ammonia-lyase (trans-cinnamate-forming), EC 4.3.1.24, 4.3.1.25, 4.3.1.5
   L-Phenylalanine → NH3 + (E)-Cinnamate  (cytosol)